Carbon fixation in photosynthetic organisms in Candidatus Arthromitus sp. SFB-rat-Yit
Subsystem of Path2Models BMID000000140526, a genome-scale metabolic model of Candidatus Arthromitus sp. SFB-rat-Yit. It holds 16 reactions and 20 genes.
The model assigns no subsystems; reactions are grouped by the KEGG pathway of their KEGG reaction, so a group may be only a fragment of its pathway. Arrows are two-way because the pipeline did not curate directions.

1. D-fructose-1,6-bisphosphate D-glyceraldehyde-3-phosphate-lyase (glycerone-phosphate-forming) (MNXR2184_i), EC 4.1.2.13
   D-fructofuranose 1,6-bisphosphate(4-) <-> D-glyceraldehyde 3-phosphate + glycerone phosphate  (intracellular)
   Genes: RATSFB_1142 or MetaCyc_GJV4_1189_MONOMER

2. D-glyceraldehyde-3-phosphate:NAD+ oxidoreductase (phosphorylating) (MNXR2549_i), EC 1.2.1.12, 1.2.1.13, 1.2.1.59
   H(+) + NADH(2-) + 3-phosphonato-D-glyceroyl phosphate(4-) <-> D-glyceraldehyde 3-phosphate + NAD(+) + phosphate  (intracellular)
   Genes: RATSFB_0130 or MetaCyc_GJV4_147_MONOMER

3. D-glyceraldehyde-3-phosphate aldose-ketose-isomerase (MNXR5115_i), EC 5.3.1.1
   glycerone phosphate <-> D-glyceraldehyde 3-phosphate  (intracellular)
   Genes: RATSFB_0132 or MetaCyc_GJV4_149_MONOMER

4. Sedoheptulose-7-phosphate:D-glyceraldehyde-3-phosphate glycolaldehyde transferase (MNXR56324_i), EC 2.2.1.1
   sedoheptulose 7-phosphate(2-) + D-glyceraldehyde 3-phosphate <-> D-xylulose 5-phosphate(2-) + D-ribose 5-phosphate  (intracellular)
   Genes: RATSFB_1300 or RATSFB_1301 or MetaCyc_GJV4_1352_MONOMER or MetaCyc_GJV4_1353_MONOMER

5. D-ribose-5-phosphate aldose-ketose-isomerase (MNXR55894_i), EC 5.3.1.20, 5.3.1.6
   D-ribulose 5-phosphate(2-) <-> D-ribose 5-phosphate  (intracellular)
   Genes: RATSFB_0492 or MetaCyc_GJV4_530_MONOMER

6. D-Fructose 6-phosphate:D-glyceraldehyde-3-phosphate glycolaldehyde transferase (MNXR35646_i), EC 2.2.1.1
   D-xylulose 5-phosphate(2-) + D-erythrose 4-phosphate(2-) <-> D-glyceraldehyde 3-phosphate + beta-D-fructofuranose 6-phosphate(2-)  (intracellular)
   Genes: RATSFB_1300 or RATSFB_1301 or MetaCyc_GJV4_1352_MONOMER or MetaCyc_GJV4_1353_MONOMER

7. D-glyceraldehyde-3-phosphate:NADP+ oxidoreductase (phosphorylating) (MNXR2550_i), EC 1.2.1.13, 1.2.1.59
   H(+) + 3-phosphonato-D-glyceroyl phosphate(4-) + NADPH <-> NADP(+) + D-glyceraldehyde 3-phosphate + phosphate  (intracellular)
   Genes: RATSFB_0130 or MetaCyc_GJV4_147_MONOMER

8. D-Xylulose 5-phosphate D-glyceraldehyde-3-phosphate-lyase (adding phosphate; acetyl-phosphate-forming) (MNXR5894_i), EC 4.1.2.22, 4.1.2.9
   H2O + acetyl phosphate(2-) + D-glyceraldehyde 3-phosphate <-> D-xylulose 5-phosphate(2-) + phosphate  (intracellular)

9. D-Ribulose-5-phosphate 3-epimerase (MNXR4653_i), EC 5.1.3.1
   D-xylulose 5-phosphate(2-) <-> D-ribulose 5-phosphate(2-)  (intracellular)

10. D-Fructose-1,6-bisphosphate 1-phosphohydrolase (MNXR39683_i), EC 3.1.3.11
   H2O + D-fructofuranose 1,6-bisphosphate(4-) <-> beta-D-fructofuranose 6-phosphate(2-) + phosphate  (intracellular)
   Genes: RATSFB_0084 or RATSFB_1064

11. (S)-malate:NAD+ oxidoreductase (MNXR3464_i), EC 1.1.1.299, 1.1.1.37, 1.1.1.38
   H(+) + NADH(2-) + oxaloacetate <-> NAD(+) + (S)-malate  (intracellular)

12. Sedoheptulose 1,7-bisphosphate D-glyceraldehyde-3-phosphate-lyase (MNXR2186_i), EC 4.1.2.-, 4.1.2.13
   D-erythrose 4-phosphate(2-) + glycerone phosphate <-> sedoheptulose 1,7-bisphosphate(4-)  (intracellular)
   Genes: RATSFB_1142

13. ATP:3-phospho-D-glycerate 1-phosphotransferase (MNXR4189_i), EC 2.7.2.3
   3-phosphonato-D-glyceroyl phosphate(4-) + ADP <-> 3-phospho-D-glycerate + ATP  (intracellular)
   Genes: RATSFB_0131 or MetaCyc_GJV4_148_MONOMER

14. L-Aspartate:2-oxoglutarate aminotransferase (MNXR32641_i), EC 2.6.1.1
   oxaloacetate + L-glutamate <-> 2-oxoglutarate + L-aspartate(1-)  (intracellular)
   Genes: RATSFB_0644 or MetaCyc_GJV4_681_MONOMER

15. L-Alanine:2-oxoglutarate aminotransferase (MNXR32635_i), EC 2.6.1.2
   pyruvate + L-glutamate <-> 2-oxoglutarate + L-alanine zwitterion  (intracellular)
   Genes: RATSFB_0644

16. ATP:pyruvate,phosphate phosphotransferase (MNXR4389_i), EC 2.7.9.1
   pyruvate + ATP + phosphate <-> H(+) + diphosphate(3-) + AMP + phosphoenolpyruvate  (intracellular)
   Genes: RATSFB_0439 or MetaCyc_GJV4_477_MONOMER

Genes: RATSFB_1142, MetaCyc_GJV4_1189_MONOMER, RATSFB_0130, MetaCyc_GJV4_147_MONOMER, RATSFB_0132, MetaCyc_GJV4_149_MONOMER, RATSFB_0131, MetaCyc_GJV4_148_MONOMER, RATSFB_1300, RATSFB_1301, MetaCyc_GJV4_1352_MONOMER, MetaCyc_GJV4_1353_MONOMER, RATSFB_0492, MetaCyc_GJV4_530_MONOMER, RATSFB_0644, MetaCyc_GJV4_681_MONOMER, RATSFB_0439, MetaCyc_GJV4_477_MONOMER, RATSFB_0084, RATSFB_1064